Biotin metabolism in Agarivorans gilvus
Subsystem of KBase model GCF_001420915.1, a genome-scale metabolic model of Agarivorans gilvus. It holds 3 reactions and 3 genes.
The model file names no subsystems; reactions are grouped by the subsystem or pathway that their identifiers have in BiGG, VMH, KEGG or MetaCyc, so a group may be only a fragment of its pathway.

reaction | equation | compartment | EC | gene rule | PMID
rxn02297_c0: 6-Carboxyhexanoyl-CoA:L-alanine C-carboxyhexanoyltransferase (decarboxylating) | L-Alanine + H+ + Pimeloyl-CoA -> CoA + CO2 + 8-Amino-7-oxononanoate | cytosol | 2.3.1.47 | AR383_RS02850 | -
rxn02312_c0: S-Adenosyl-L-methionine:8-amino-7-oxononanoate aminotransferase | S-Adenosyl-L-methionine + 8-Amino-7-oxononanoate <-> 7-8-Diaminononanoate + S-Adenosyl-4-methylthio-2-oxobutanoate | cytosol | 2.6.1.62 | AR383_RS02860 | -
rxn02277_c0: 7,8-Diaminononanoate:carbon-dioxide cyclo-ligase | ATP + CO2 + 7-8-Diaminononanoate -> ADP + Phosphate + 3 H+ + Dethiobiotin | cytosol | 6.3.3.3 | AR383_RS02840 | -

Genes: AR383_RS02860, AR383_RS02840, AR383_RS02850